A KEGG organism pathway
Organism: Coxiella endosymbiont of Amblyomma nuttalli (Prokaryotes > Bacteria > other Gammaproteobacteria > Coxiella)
Genes are placed on KEGG's reference pathway by orthology. The organism may not use every step.

Reaction sequence 1
1. D-Fructose 6-phosphate => D-Glucosamine 6-phosphate. L-Glutamine + D-Fructose 6-phosphate <=> L-Glutamate + D-Glucosamine 6-phosphate (R00768, EC 2.6.1.16). Catalysed by glutamine---fructose-6-phosphate transaminase (isomerizing): CEAn_00711.
2. D-Glucosamine 6-phosphate => alpha-D-Glucosamine 1-phosphate. alpha-D-Glucosamine 1-phosphate <=> D-Glucosamine 6-phosphate (R02060, EC 5.4.2.10). Catalysed by phosphoglucosamine mutase: CEAn_00334.
3. alpha-D-Glucosamine 1-phosphate => N-Acetyl-alpha-D-glucosamine 1-phosphate. Acetyl-CoA + alpha-D-Glucosamine 1-phosphate <=> CoA + N-Acetyl-alpha-D-glucosamine 1-phosphate (R05332, EC 2.3.1.157). Catalysed by bifunctional UDP-N-acetylglucosamine pyrophosphorylase / glucosamine-1-phosphate N-acetyltransferase: CEAn_00742.
4. N-Acetyl-alpha-D-glucosamine 1-phosphate => UDP-N-acetyl-alpha-D-glucosamine. UTP + N-Acetyl-alpha-D-glucosamine 1-phosphate <=> Diphosphate + UDP-N-acetyl-alpha-D-glucosamine (R00416, EC 2.7.7.23). Catalysed by bifunctional UDP-N-acetylglucosamine pyrophosphorylase / glucosamine-1-phosphate N-acetyltransferase: CEAn_00742.
5. UDP-N-acetyl-alpha-D-glucosamine => UDP-N-acetyl-3-(1-carboxyvinyl)-D-glucosamine. Phosphoenolpyruvate + UDP-N-acetyl-alpha-D-glucosamine <=> UDP-N-acetyl-3-(1-carboxyvinyl)-D-glucosamine + Orthophosphate (R00660, EC 2.5.1.7). Catalysed by UDP-N-acetylglucosamine 1-carboxyvinyltransferase: CEAn_00624.
6. UDP-N-acetyl-3-(1-carboxyvinyl)-D-glucosamine => UDP-N-acetylmuramate. UDP-N-acetylmuramate + NAD+ <=> UDP-N-acetyl-3-(1-carboxyvinyl)-D-glucosamine + NADH + H+ (R03191, EC 1.3.1.98). Catalysed by UDP-N-acetylmuramate dehydrogenase: CEAn_00220. Alternatively: UDP-N-acetylmuramate + NADP+ <=> UDP-N-acetyl-3-(1-carboxyvinyl)-D-glucosamine + NADPH + H+ (R03192, EC 1.3.1.98). Catalysed by UDP-N-acetylmuramate dehydrogenase: CEAn_00220.

Reaction sequence 2
1. Sedoheptulose 7-phosphate <=> D-glycero-beta-D-manno-Heptose 7-phosphate (R05645, EC 5.3.1.28). Catalysed by D-sedoheptulose 7-phosphate isomerase: CEAn_00675.
2. D-glycero-beta-D-manno-Heptose 7-phosphate => D-glycero-beta-D-manno-Heptose 1,7-bisphosphate. ATP + D-glycero-beta-D-manno-Heptose 7-phosphate <=> ADP + D-glycero-beta-D-manno-Heptose 1,7-bisphosphate (R05646, EC 2.7.1.167). Catalysed by D-beta-D-heptose 7-phosphate kinase / D-beta-D-heptose 1-phosphate adenosyltransferase: CEAn_00707.
3. D-glycero-beta-D-manno-Heptose 1,7-bisphosphate => D-glycero-beta-D-manno-Heptose 1-phosphate. D-glycero-beta-D-manno-Heptose 1,7-bisphosphate + H2O <=> D-glycero-beta-D-manno-Heptose 1-phosphate + Orthophosphate (R05647, EC 3.1.3.82). Catalysed by D-glycero-D-manno-heptose 1,7-bisphosphate phosphatase: CEAn_00041.
4. D-glycero-beta-D-manno-Heptose 1-phosphate => ADP-D-glycero-beta-D-manno-heptose. ATP + D-glycero-beta-D-manno-Heptose 1-phosphate <=> Diphosphate + ADP-D-glycero-beta-D-manno-heptose (R05644, EC 2.7.7.70). Catalysed by D-beta-D-heptose 7-phosphate kinase / D-beta-D-heptose 1-phosphate adenosyltransferase: CEAn_00707.
5. ADP-D-glycero-beta-D-manno-heptose <=> ADP-L-glycero-beta-D-manno-heptose (R05176, EC 5.1.3.20). Catalysed by ADP-L-glycero-D-manno-heptose 6-epimerase: CEAn_00706.

Reaction sequence 3
1. D-Ribulose 5-phosphate => D-Arabinose 5-phosphate. D-Arabinose 5-phosphate <=> D-Ribulose 5-phosphate (R01530, EC 5.3.1.13). Catalysed by arabinose-5-phosphate isomerase: CEAn_00626.
2. D-Arabinose 5-phosphate => 3-Deoxy-D-manno-octulosonate 8-phosphate. 3-Deoxy-D-manno-octulosonate 8-phosphate + Orthophosphate <=> Phosphoenolpyruvate + D-Arabinose 5-phosphate + H2O (R03254, EC 2.5.1.55). Catalysed by 2-dehydro-3-deoxyphosphooctonate aldolase (KDO 8-P synthase): CEAn_00698.
3. 3-Deoxy-D-manno-octulosonate 8-phosphate => 3-Deoxy-D-manno-octulosonate. 3-Deoxy-D-manno-octulosonate 8-phosphate + H2O <=> 3-Deoxy-D-manno-octulosonate + Orthophosphate (R03350, EC 3.1.3.45). Catalysed by 3-deoxy-D-manno-octulosonate 8-phosphate phosphatase (KDO 8-P phosphatase): CEAn_00627.
4. 3-Deoxy-D-manno-octulosonate => CMP-3-deoxy-D-manno-octulosonate. CTP + 3-Deoxy-D-manno-octulosonate <=> Diphosphate + CMP-3-deoxy-D-manno-octulosonate (R03351, EC 2.7.7.38). Catalysed by 3-deoxy-manno-octulosonate cytidylyltransferase (CMP-KDO synthetase): CEAn_00608.

Reaction sequence 4 (genes listed for only part of it)
1. Sedoheptulose 7-phosphate <=> D-glycero-alpha-D-manno-Heptose 7-phosphate (R09769, EC 5.3.1.28). Catalysed by D-sedoheptulose 7-phosphate isomerase: CEAn_00675.
2. D-glycero-alpha-D-manno-Heptose 7-phosphate => D-glycero-alpha-D-manno-Heptose 1,7-bisphosphate. D-glycero-alpha-D-manno-Heptose 7-phosphate + ATP <=> D-glycero-alpha-D-manno-Heptose 1,7-bisphosphate + ADP (R09770, EC 2.7.1.168). Catalysed by D-glycero-alpha-D-manno-heptose-7-phosphate kinase: CEAn_00649.
3. D-glycero-alpha-D-manno-Heptose 1,7-bisphosphate => D-glycero-alpha-D-manno-Heptose 1-phosphate. D-glycero-alpha-D-manno-Heptose 1,7-bisphosphate + H2O <=> D-glycero-alpha-D-manno-Heptose 1-phosphate + Orthophosphate (R09771, EC 3.1.3.83). Catalysed by D-glycero-D-manno-heptose 1,7-bisphosphate phosphatase: CEAn_00041.
4. D-glycero-alpha-D-manno-Heptose 1-phosphate => GDP-D-glycero-alpha-D-manno-heptose. Reaction R09772. No gene is listed for this step.

Further reactions
* UDP-2-acetamido-2-deoxy-alpha-D-ribo-hex-3-uluronate => UDP-2-acetamido-3-amino-2,3-dideoxy-alpha-D-glucuronate. UDP-2-acetamido-2-deoxy-alpha-D-ribo-hex-3-uluronate + L-Glutamate <=> UDP-2-acetamido-3-amino-2,3-dideoxy-alpha-D-glucuronate + 2-Oxoglutarate (R10141, EC 2.6.1.98). Catalysed by UDP-2-acetamido-2-deoxy-ribo-hexuluronate aminotransferase: CEAn_00569.

This pathway is Biosynthesis of nucleotide sugars - Coxiella endosymbiont of Amblyomma nuttalli.
KEGG pathway ceno01250
Class: Pathway map

Modules complete in this genome
* CMP-KDO biosynthesis, ribulose-5P => CMP-KDO (M00063)
* ADP-LDmanHep biosynthesis, sedoheptulose-7P => ADP-LDmanHep (M00064)
* UDP-GlcNAc biosynthesis, prokaryotes, Fru-6P => UDP-GlcNAc (M00909)
* UDP-MurNAc biosynthesis, Fru-6P => UDP-MurNAc (M00995)
